Model Exported from COBRA Toolbox (emilpaulitz/PCM): Reactions with no subsystem (part 3 of 3)
Organism: an organism or community that the file does not name
717 reactions and 566 genes.

reaction | equation | compartment | EC | gene rule | PMID
usage_prot_G01100 | prot_pool → prot_G01100 | chloroplast | - | ATws_4_4G36070 | -
usage_prot_G01122 | prot_pool → prot_G01122 | chloroplast | - | ATws_4_4G41660 | -
usage_prot_G01123 | prot_pool → prot_G01123 | chloroplast | - | ATws_4_4G11090 | -
usage_prot_G01124 | prot_pool → prot_G01124 | chloroplast | - | ATws_4_4G27160 | -
usage_prot_G01127 | prot_pool → prot_G01127 | chloroplast | - | ATws_4_4G21670 | -
usage_prot_G01130 | prot_pool → prot_G01130 | chloroplast | - | ATws_4_4G30320 | -
usage_prot_G01135 | prot_pool → prot_G01135 | chloroplast | - | ATws_4_4G39230 | -
usage_prot_G01148 | prot_pool → prot_G01148 | chloroplast | - | ATws_4_4G39800 | -
usage_prot_G01156 | prot_pool → prot_G01156 | chloroplast | - | ATws_4_4G25760 | -
usage_prot_G01167 | prot_pool → prot_G01167 | chloroplast | - | ATws_4_4G15270 | -
usage_prot_G01174 | prot_pool → prot_G01174 | chloroplast | - | ATws_4_4G16310 | -
usage_prot_G01177 | prot_pool → prot_G01177 | chloroplast | - | ATws_4_4G31790 | -
usage_prot_G01182 | prot_pool → prot_G01182 | chloroplast | - | ATws_4_4G10970 | -
usage_prot_G01188 | prot_pool → prot_G01188 | chloroplast | - | ATws_4_4G44030 | -
usage_prot_G01193 | prot_pool → prot_G01193 | chloroplast | - | ATws_4_5G23190 | -
usage_prot_G01196 | prot_pool → prot_G01196 | chloroplast | - | ATws_4_5G55460 | -
usage_prot_G01202 | prot_pool → prot_G01202 | chloroplast | - | ATws_4_5G62380 | -
usage_prot_G01203 | prot_pool → prot_G01203 | chloroplast | - | ATws_4_5G29640 | -
usage_prot_G01211 | prot_pool → prot_G01211 | chloroplast | - | ATws_4_5G53330 | -
usage_prot_G01225 | prot_pool → prot_G01225 | chloroplast | - | ATws_4_5G62640 | -
usage_prot_G01229 | prot_pool → prot_G01229 | chloroplast | - | ATws_4_5G24060 | -
usage_prot_G01230 | prot_pool → prot_G01230 | chloroplast | - | ATws_4_5G56690 | -
usage_prot_G01234 | prot_pool → prot_G01234 | chloroplast | - | ATws_4_5G13010 | -
usage_prot_G01236 | prot_pool → prot_G01236 | chloroplast | - | ATws_4_5G14330 | -
usage_prot_G01238 | prot_pool → prot_G01238 | chloroplast | - | ATws_4_5G21170 | -
usage_prot_G01241 | prot_pool → prot_G01241 | chloroplast | - | ATws_4_5G64550 | -
usage_prot_G01248 | prot_pool → prot_G01248 | chloroplast | - | ATws_4_5G16940 | -
usage_prot_G01249 | prot_pool → prot_G01249 | chloroplast | - | ATws_4_5G35350 | -
usage_prot_G01268 | prot_pool → prot_G01268 | chloroplast | - | ATws_4_5G42630 | -
usage_prot_G01270 | prot_pool → prot_G01270 | chloroplast | - | ATws_4_5G37690 | -
usage_prot_G01275 | prot_pool → prot_G01275 | chloroplast | - | ATws_4_5G60030 | -
R01843_EXP_2: ATP:Sedoheptulose 7-phosphate 1-phosphotransferase | Adenosine 5-triphosphate + Sedoheptulose 7-phosphate + 0.038124 prot_G01275 → Adenosine 5-diphosphate + H+, proton + Sedoheptulose 1,7-bisphosphate | chloroplast | 2.7.1.11 | ATws_4_5G60030 | -
usage_prot_G01277 | prot_pool → prot_G01277 | chloroplast | - | ATws_4_5G47110 | -
usage_prot_G01278 | prot_pool → prot_G01278 | chloroplast | - | ATws_4_5G13700 | -
usage_prot_G01279 | prot_pool → prot_G01279 | chloroplast | - | ATws_4_5G18440 | -
usage_prot_G01281 | prot_pool → prot_G01281 | chloroplast | - | ATws_4_5G48970 | -
usage_prot_G01287 | prot_pool → prot_G01287 | chloroplast | - | ATws_4_5G20020 | -
usage_prot_G01298 | prot_pool → prot_G01298 | chloroplast | - | ATws_4_5G20880 | -
usage_prot_G01299 | prot_pool → prot_G01299 | chloroplast | - | ATws_4_5G10200 | -
usage_prot_G01300 | prot_pool → prot_G01300 | chloroplast | - | ATws_4_5G36320 | -
usage_prot_G01307 | prot_pool → prot_G01307 | chloroplast | - | ATws_4_5G17930 | -
usage_prot_G01308 | prot_pool → prot_G01308 | chloroplast | - | ATws_4_5G51490 | -
usage_prot_G01320 | prot_pool → prot_G01320 | chloroplast | - | ATws_4_5G44850 | -
usage_prot_G01323 | prot_pool → prot_G01323 | chloroplast | - | ATws_4_5G30930 | -
usage_prot_G01324 | prot_pool → prot_G01324 | chloroplast | - | ATws_4_5G20890 | -
usage_prot_G01326 | prot_pool → prot_G01326 | chloroplast | - | ATws_4_5G50410 | -
usage_prot_G01332 | prot_pool → prot_G01332 | chloroplast | - | ATws_4_5G21380 | -
usage_prot_G01334 | prot_pool → prot_G01334 | chloroplast | - | ATws_4_5G17420 | -
usage_prot_G01336 | prot_pool → prot_G01336 | chloroplast | - | ATws_4_5G12430 | -
usage_prot_G01338 | prot_pool → prot_G01338 | chloroplast | - | ATws_4_5G65460 | -
usage_prot_G01348 | prot_pool → prot_G01348 | chloroplast | - | ATws_4_5G64860 | -
usage_prot_G01349 | prot_pool → prot_G01349 | chloroplast | - | ATws_4_5G56310 | -
usage_prot_G01351 | prot_pool → prot_G01351 | chloroplast | - | ATws_4_5G45190 | -
usage_prot_G01352 | prot_pool → prot_G01352 | chloroplast | - | ATws_4_5G31070 | -
usage_prot_G01353 | prot_pool → prot_G01353 | chloroplast | - | ATws_4_5G19130 | -
usage_prot_G01355 | prot_pool → prot_G01355 | chloroplast | - | ATws_4_5G52780 | -
usage_prot_G01359 | prot_pool → prot_G01359 | chloroplast | - | ATws_4_5G64980 | -
usage_prot_G01360 | prot_pool → prot_G01360 | chloroplast | - | ATws_4_5G28360 | -
usage_prot_G01362 | prot_pool → prot_G01362 | chloroplast | - | ATws_4_5G35430 | -
usage_prot_G01368 | prot_pool → prot_G01368 | chloroplast | - | ATws_4_5G51150 | -
usage_prot_G01371 | prot_pool → prot_G01371 | chloroplast | - | ATws_4_5G61910 | -
usage_prot_G01383 | prot_pool → prot_G01383 | chloroplast | - | ATws_4_5G26730 | -
usage_prot_G01394 | prot_pool → prot_G01394 | chloroplast | - | ATws_4_5G21050 | -
usage_prot_G01401 | prot_pool → prot_G01401 | chloroplast | - | ATws_4_5G29310 | -
usage_prot_G01402 | prot_pool → prot_G01402 | chloroplast | - | ATws_4_5G13410 | -
usage_prot_G01410 | prot_pool → prot_G01410 | chloroplast | - | ATws_4_5G37700 | -
usage_prot_G01415 | prot_pool → prot_G01415 | chloroplast | - | ATws_4_5G52030 | -
usage_prot_G01419 | prot_pool → prot_G01419 | chloroplast | - | ATws_4_5G22510 | -
usage_prot_G01428 | prot_pool → prot_G01428 | chloroplast | - | ATws_4_5G41530 | -
usage_prot_G01439 | prot_pool → prot_G01439 | chloroplast | - | ATws_4_5G61690 | -
usage_prot_G01447 | prot_pool → prot_G01447 | chloroplast | - | ATws_4_5G63220 | -
usage_prot_G01451 | prot_pool → prot_G01451 | chloroplast | - | ATws_4_5G64620 | -
usage_prot_G01452 | prot_pool → prot_G01452 | chloroplast | - | ATws_4_5G24020 | -
usage_prot_G01458 | prot_pool → prot_G01458 | chloroplast | - | ATws_4_5G35650 | -
usage_prot_G01471 | prot_pool → prot_G01471 | chloroplast | - | ATws_4_5G18610 | -
usage_prot_G01474 | prot_pool → prot_G01474 | chloroplast | - | ATws_4_5G35800 | -
usage_prot_G01475 | prot_pool → prot_G01475 | chloroplast | - | ATws_4_5G14340 | -
usage_prot_G01481 | prot_pool → prot_G01481 | chloroplast | - | ATws_4_5G59850 | -
usage_prot_G01492 | prot_pool → prot_G01492 | chloroplast | - | ATws_4_5G23890 | -
usage_prot_G01515 | prot_pool → prot_G01515 | chloroplast | - | ATws_4_5G25520 | -
usage_prot_G01518 | prot_pool → prot_G01518 | chloroplast | - | ATws_4_5G26170 | -
usage_prot_G01521 | prot_pool → prot_G01521 | chloroplast | - | ATws_4_5G23880 | -
usage_prot_G01522 | prot_pool → prot_G01522 | chloroplast | - | ATws_4_5G42660 | -
usage_prot_G01538 | prot_pool → prot_G01538 | chloroplast | - | ATws_4_5G61160 | -
usage_prot_G01543 | prot_pool → prot_G01543 | chloroplast | - | ATws_4_5G56780 | -
usage_prot_G01547 | prot_pool → prot_G01547 | chloroplast | - | ATws_4_5G29630 | -
usage_prot_G01548 | prot_pool → prot_G01548 | chloroplast | - | ATws_4_5G24800 | -
usage_prot_G01550 | prot_pool → prot_G01550 | chloroplast | - | ATws_4_CG10190 | -
usage_prot_G01551 | prot_pool → prot_G01551 | chloroplast | - | ATws_4_CG11190 | -
usage_prot_G01552 | prot_pool → prot_G01552 | chloroplast | - | ATws_4_CG10120 | -
usage_prot_G01554 | prot_pool → prot_G01554 | chloroplast | - | ATws_4_CG10110 | -
usage_prot_G01558 | prot_pool → prot_G01558 | chloroplast | - | ATws_4_CG10270 | -
usage_prot_G01560 | prot_pool → prot_G01560 | chloroplast | - | ATws_4_CG10480 | -
usage_prot_G01562 | prot_pool → prot_G01562 | chloroplast | - | ATws_4_CG11270 | -
usage_prot_G01563 | prot_pool → prot_G01563 | chloroplast | - | ATws_4_CG10360 | -
usage_prot_G01564 | prot_pool → prot_G01564 | chloroplast | - | ATws_4_CG10330 | -
usage_prot_G01565 | prot_pool → prot_G01565 | chloroplast | - | ATws_4_CG10240 | -
usage_prot_G01569 | prot_pool → prot_G01569 | chloroplast | - | ATws_4_CG10050 | -
usage_prot_G01571 | prot_pool → prot_G01571 | chloroplast | - | ATws_4_CG11180 | -
usage_prot_G01572 | prot_pool → prot_G01572 | chloroplast | - | ATws_4_CG11050 | -
usage_prot_G01573 | prot_pool → prot_G01573 | chloroplast | - | ATws_4_CG10340 | -
usage_prot_G01574 | prot_pool → prot_G01574 | chloroplast | - | ATws_4_CG10710 | -
usage_prot_G01575 | prot_pool → prot_G01575 | chloroplast | - | ATws_4_CG10180 | -
usage_prot_G01577 | prot_pool → prot_G01577 | chloroplast | - | ATws_4_CG10720 | -
usage_prot_G01578 | prot_pool → prot_G01578 | chloroplast | - | ATws_4_CG10260 | -
usage_prot_G01581 | prot_pool → prot_G01581 | chloroplast | - | ATws_4_CG11260 | -
usage_prot_G01583 | prot_pool → prot_G01583 | chloroplast | - | ATws_4_CG10200 | -
usage_prot_G01584 | prot_pool → prot_G01584 | chloroplast | - | ATws_4_CG10370 | -
usage_prot_G01586 | prot_pool → prot_G01586 | chloroplast | - | ATws_4_CG10420 | -
usage_prot_G01588 | prot_pool → prot_G01588 | chloroplast | - | ATws_4_CG10590 | -
usage_prot_G01589 | prot_pool → prot_G01589 | chloroplast | - | ATws_4_CG10040 | -
usage_prot_G01593 | prot_pool → prot_G01593 | chloroplast | - | ATws_4_CG10350 | -
usage_prot_G01595 | prot_pool → prot_G01595 | chloroplast | - | ATws_4_CG10510 | -
usage_prot_G01598 | prot_pool → prot_G01598 | chloroplast | - | ATws_4_CG10520 | -
usage_prot_G01602 | prot_pool → prot_G01602 | chloroplast | - | ATws_4_CG10820 | -
usage_prot_G01606 | prot_pool → prot_G01606 | chloroplast | - | ATws_4_CG11000 | -
usage_prot_G01611 | prot_pool → prot_G01611 | chloroplast | - | ATws_4_CG10030 | -
usage_prot_G01613 | prot_pool → prot_G01613 | chloroplast | - | ATws_4_CG10660 | -
usage_prot_G01617 | prot_pool → prot_G01617 | chloroplast | - | ATws_4_CG10530 | -
usage_prot_G01618 | prot_pool → prot_G01618 | chloroplast | - | ATws_4_CG10630 | -
usage_prot_G01625 | prot_pool → prot_G01625 | chloroplast | - | ATws_4_CG10830 | -
usage_prot_G01627 | prot_pool → prot_G01627 | chloroplast | - | ATws_4_CG10450 | -
usage_prot_G01629 | prot_pool → prot_G01629 | chloroplast | - | ATws_4_CG10540 | -
usage_prot_G01631 | prot_pool → prot_G01631 | chloroplast | - | ATws_4_CG10640 | -
usage_prot_G01634 | prot_pool → prot_G01634 | chloroplast | - | ATws_4_CG10670 | -
usage_prot_G01645 | prot_pool → prot_G01645 | chloroplast | - | ATws_4_CG10440 | -
usage_prot_G01647 | prot_pool → prot_G01647 | chloroplast | - | ATws_4_CG11280 | -
usage_prot_G01648 | prot_pool → prot_G01648 | chloroplast | - | ATws_4_CG10470 | -
usage_prot_G01650 | prot_pool → prot_G01650 | chloroplast | - | ATws_4_CG10130 | -
usage_prot_G01652 | prot_pool → prot_G01652 | chloroplast | - | ATws_4_CG10550 | -
usage_prot_G01653 | prot_pool → prot_G01653 | chloroplast | - | ATws_4_CG10650 | -
usage_prot_G01658 | prot_pool → prot_G01658 | chloroplast | - | ATws_4_CG10310 | -
usage_prot_G01660 | prot_pool → prot_G01660 | chloroplast | - | ATws_4_CG10320 | -
usage_prot_G01667 | prot_pool → prot_G01667 | chloroplast | - | ATws_4_CG10290 | -
usage_prot_G01672 | prot_pool → prot_G01672 | chloroplast | - | ATws_4_CG10400 | -
usage_prot_G01673 | prot_pool → prot_G01673 | chloroplast | - | ATws_4_CG10460 | -
usage_prot_G01677 | prot_pool → prot_G01677 | chloroplast | - | ATws_4_CG10430 | -
usage_prot_O04921 | prot_pool → prot_O04921 | chloroplast | - | At2g30390 | -
usage_prot_O22229 | prot_pool → prot_O22229 | chloroplast | - | At2g41680 | -
usage_prot_O22682 | prot_pool → prot_O22682 | chloroplast | - | At3g03630 | -
usage_prot_O23141 | prot_pool → prot_O23141 | chloroplast | - | At4g34710 | -
usage_prot_O23247 | prot_pool → prot_O23247 | chloroplast | - | At4g26300 | -
usage_prot_O23324 | prot_pool → prot_O23324 | chloroplast | - | At4g14680 | -
usage_prot_O23553 | prot_pool → prot_O23553 | chloroplast | - | At4g17090 | -
usage_prot_O48593 | prot_pool → prot_O48593 | chloroplast | - | At4g17300 | -
usage_prot_O48741 | prot_pool → prot_O48741 | chloroplast | - | At1g03630 | -
usage_prot_O48782 | prot_pool → prot_O48782 | chloroplast | - | At2g26670 | -
usage_prot_O49196 | prot_pool → prot_O49196 | chloroplast | - | At4g39940 | -
usage_prot_O49203 | prot_pool → prot_O49203 | chloroplast | - | At4g11010 | -
usage_prot_O49675 | prot_pool → prot_O49675 | chloroplast | - | At4g19170 | -
R07510_EXP_2: R07510 | 15-cis-Phytoene + 2 Plastoquinone-9 + 0.213795 prot_O49675 → 9,9'-dicis-zeta-Carotene + 2 Plastoquinol-9 | chloroplast | 1.14.99.- | At4g19170 | -
usage_prot_O64903 | prot_pool → prot_O64903 | chloroplast | - | At5g63310 | -
usage_prot_O65572 | prot_pool → prot_O65572 | chloroplast | - | At3g63520 | -
R07510_EXP_1: R07510 | 15-cis-Phytoene + 2 Plastoquinone-9 + 0.625033 prot_O65572 → 9,9'-dicis-zeta-Carotene + 2 Plastoquinol-9 | chloroplast | 1.14.99.- | At3g63520 | -
usage_prot_O82392 | prot_pool → prot_O82392 | chloroplast | - | At2g29630 | -
usage_prot_P0DI07 | prot_pool → prot_P0DI07 | chloroplast | - | At1g71920 | -
usage_prot_P21218 | prot_pool → prot_P21218 | chloroplast | - | At4g27440 | -
usage_prot_P25853 | prot_pool → prot_P25853 | chloroplast | - | At4g15210 | -
usage_prot_P31166 | prot_pool → prot_P31166 | chloroplast | - | At1g27450 | -
usage_prot_P32068 | prot_pool → prot_P32068 | chloroplast | - | At5g05730 | -
usage_prot_P34802 | prot_pool → prot_P34802 | chloroplast | - | At4g36810 | -
usage_prot_P37271 | prot_pool → prot_P37271 | chloroplast | - | At5g17230 | -
R07916: geranylgeranyl-diphosphate:geranylgeranyl-diphosphate geranylgeranyltransferase | 2 Geranylgeranyl_diphosphate + 248.688 prot_P37271 → 2 Diphosphate, Pyrophosphate + all-trans-Phytoene | chloroplast | 2.5.1.32 | At5g17230 | -
usage_prot_P42043 | prot_pool → prot_P42043 | chloroplast | - | At5g26030 | -
usage_prot_P46248 | prot_pool → prot_P46248 | chloroplast | - | At4g31990 | -
usage_prot_P46416 | prot_pool → prot_P46416 | chloroplast | - | At5g27380 | -
usage_prot_P46644 | prot_pool → prot_P46644 | chloroplast | - | At5g11520 | -
usage_prot_P47999 | prot_pool → prot_P47999 | chloroplast | - | At2g43750 | -
usage_prot_P52422 | prot_pool → prot_P52422 | chloroplast | - | At1g31220 | -
usage_prot_P53780 | prot_pool → prot_P53780 | chloroplast | - | At3g57050 | -
usage_prot_P55217 | prot_pool → prot_P55217 | chloroplast | - | At3g01120 | -
usage_prot_P55230 | prot_pool → prot_P55230 | chloroplast | - | At1g27680 | -
usage_prot_P56759 | prot_pool → prot_P56759 | chloroplast | - | AtCg00130 | -
usage_prot_P56760 | prot_pool → prot_P56760 | chloroplast | - | AtCg00140 | -
usage_prot_P56761 | prot_pool → prot_P56761 | chloroplast | - | AtCg00270 | -
usage_prot_P56765 | prot_pool → prot_P56765 | chloroplast | - | AtCg00500 | -
usage_prot_P56768 | prot_pool → prot_P56768 | chloroplast | - | AtCg00510 | -
usage_prot_P56769 | prot_pool → prot_P56769 | chloroplast | - | AtCg00630 | -
usage_prot_P56779 | prot_pool → prot_P56779 | chloroplast | - | AtCg00580 | -
usage_prot_P56781 | prot_pool → prot_P56781 | chloroplast | - | AtCg00550 | -
usage_prot_P56782 | prot_pool → prot_P56782 | chloroplast | - | AtCg00070 | -
usage_prot_P56790 | prot_pool → prot_P56790 | chloroplast | - | AtCg00300 | -
usage_prot_P60129 | prot_pool → prot_P60129 | chloroplast | - | AtCg00560 | -
usage_prot_P61839 | prot_pool → prot_P61839 | chloroplast | - | AtCg00690 | -
usage_prot_P62090 | prot_pool → prot_P62090 | chloroplast | - | AtCg01060 | -
usage_prot_P62095 | prot_pool → prot_P62095 | chloroplast | - | AtCg00570 | -
usage_prot_P62100 | prot_pool → prot_P62100 | chloroplast | - | AtCg00080 | -
usage_prot_P62109 | prot_pool → prot_P62109 | chloroplast | - | AtCg00220 | -
usage_prot_P62113 | prot_pool → prot_P62113 | chloroplast | - | AtCg00700 | -
usage_prot_P93740 | prot_pool → prot_P93740 | chloroplast | - | At2g42070 | -
usage_prot_P93832 | prot_pool → prot_P93832 | chloroplast | - | At1g80560 | -
usage_prot_P93836 | prot_pool → prot_P93836 | chloroplast | - | At1g06570 | -
usage_prot_Q00917 | prot_pool → prot_Q00917 | chloroplast | - | At5g49190 | -
usage_prot_Q0WUA3 | prot_pool → prot_Q0WUA3 | chloroplast | - | At1g60600 | -
usage_prot_Q0WWW9 | prot_pool → prot_Q0WWW9 | chloroplast | - | At5g59250 | -
usage_prot_Q15KI9 | prot_pool → prot_Q15KI9 | chloroplast | - | At1g68890/At1g68900 | -
usage_prot_Q1ACB3 | prot_pool → prot_Q1ACB3 | chloroplast | - | At3g11945 | -
usage_prot_Q1H537 | prot_pool → prot_Q1H537 | chloroplast | - | At5g18660 | -
usage_prot_Q38802 | prot_pool → prot_Q38802 | chloroplast | - | At4g02780 | -
usage_prot_Q38814 | prot_pool → prot_Q38814 | chloroplast | - | At5g54770 | -
usage_prot_Q38932 | prot_pool → prot_Q38932 | chloroplast | - | At5g57030 | -
usage_prot_Q38933 | prot_pool → prot_Q38933 | chloroplast | - | At3g10230 | -
usage_prot_Q39101 | prot_pool → prot_Q39101 | chloroplast | - | At5g01600 | -
usage_prot_Q39249 | prot_pool → prot_Q39249 | chloroplast | - | At1g08550 | -
R10055: violaxanthin:ascorbate oxidoreductase | 2 Ascorbate + Violaxanthin + 0.0157742 prot_Q39249 → 2 H2O, water + 2 Dehydroascorbate + Zeaxanthin | chloroplast | 1.23.5.1 | At1g08550 | -
usage_prot_Q3ED65 | prot_pool → prot_Q3ED65 | chloroplast | - | At1g23360 | -
usage_prot_Q3KTM0 | prot_pool → prot_Q3KTM0 | chloroplast | - | At5g49740 | -
R00092: Fe2+:NAD+ oxidoreductase; | NADH + 2 Fe3+ + 1.73099 prot_Q3KTM0 → H+, proton + 2 Fe2+ + NAD+ | chloroplast | 1.16.1.7 | At5g49740 | -
usage_prot_Q42536 | prot_pool → prot_Q42536 | chloroplast | - | At5g54190 | -
usage_prot_Q42561 | prot_pool → prot_Q42561 | chloroplast | - | At3g25110 | -
usage_prot_Q42601 | prot_pool → prot_Q42601 | chloroplast | - | At1g29900 | -
usage_prot_Q43295 | prot_pool → prot_Q43295 | chloroplast | - | At2g14750 | -
usage_prot_Q43870 | prot_pool → prot_Q43870 | chloroplast | - | At1g19920 | -
usage_prot_Q56X52 | prot_pool → prot_Q56X52 | chloroplast | - | At4g22260 | -
usage_prot_Q56Y42 | prot_pool → prot_Q56Y42 | chloroplast | - | At5g53580 | -
usage_prot_Q5M731 | prot_pool → prot_Q5M731 | chloroplast | - | At1g22940 | -
usage_prot_Q66WT5 | prot_pool → prot_Q66WT5 | chloroplast | - | At4g11910 | -
usage_prot_Q6NPM8 | prot_pool → prot_Q6NPM8 | chloroplast | - | At4g39120 | -
usage_prot_Q76FS5 | prot_pool → prot_Q76FS5 | chloroplast | - | At1g17050 | -
usage_prot_Q7X9V3 | prot_pool → prot_Q7X9V3 | chloroplast | - | At1g32070 | -
usage_prot_Q7XA78 | prot_pool → prot_Q7XA78 | chloroplast | - | At1g03055 | -
usage_prot_Q7XJM2 | prot_pool → prot_Q7XJM2 | chloroplast | - | At2g44990 | -
usage_prot_Q84JF0 | prot_pool → prot_Q84JF0 | chloroplast | - | At5g67520 | -
usage_prot_Q84JF4 | prot_pool → prot_Q84JF4 | chloroplast | - | At2g22910 | -
usage_prot_Q84R11 | prot_pool → prot_Q84R11 | chloroplast | - | At3g17470 | -
usage_prot_Q84UV0 | prot_pool → prot_Q84UV0 | chloroplast | - | At1g61680 | -
usage_prot_Q8GUN2 | prot_pool → prot_Q8GUN2 | chloroplast | - | At3g56490 | -
usage_prot_Q8GXR9 | prot_pool → prot_Q8GXR9 | chloroplast | - | At5g08740 | -
usage_prot_Q8L493 | prot_pool → prot_Q8L493 | chloroplast | - | At5g57850 | -
usage_prot_Q8L762 | prot_pool → prot_Q8L762 | chloroplast | - | At2g32290 | -
usage_prot_Q8L785 | prot_pool → prot_Q8L785 | chloroplast | - | At3g48110 | -
usage_prot_Q8LAH8 | prot_pool → prot_Q8LAH8 | chloroplast | - | At4g23900 | -
usage_prot_Q8LDU4 | prot_pool → prot_Q8LDU4 | chloroplast | - | At4g37000 | -
usage_prot_Q8LE52 | prot_pool → prot_Q8LE52 | chloroplast | - | At5g16710 | -
usage_prot_Q8RUF8 | prot_pool → prot_Q8RUF8 | chloroplast | - | At5g12040 | -
usage_prot_Q8RWT8 | prot_pool → prot_Q8RWT8 | chloroplast | - | At1g11870 | -
usage_prot_Q8RX72 | prot_pool → prot_Q8RX72 | chloroplast | - | At4g30910 | -
usage_prot_Q8RXE9 | prot_pool → prot_Q8RXE9 | chloroplast | - | At2g25840 | -
usage_prot_Q8RXK8 | prot_pool → prot_Q8RXK8 | chloroplast | - | At5g49030 | -
usage_prot_Q8RYE9 | prot_pool → prot_Q8RYE9 | chloroplast | - | At2g33255 | -
usage_prot_Q8S948 | prot_pool → prot_Q8S948 | chloroplast | - | At1g78510 | -
usage_prot_Q8VWJ1 | prot_pool → prot_Q8VWJ1 | chloroplast | - | At2g18950 | -
usage_prot_Q8VY26 | prot_pool → prot_Q8VY26 | chloroplast | - | At4g32810 | -
usage_prot_Q8VY77 | prot_pool → prot_Q8VY77 | chloroplast | - | At1g27695 | -
usage_prot_Q8VYJ1 | prot_pool → prot_Q8VYJ1 | chloroplast | - | At1g30520 | -
usage_prot_Q8VYW2 | prot_pool → prot_Q8VYW2 | chloroplast | - | At5g18670 | -
usage_prot_Q8W033 | prot_pool → prot_Q8W033 | chloroplast | - | At4g34240 | -
usage_prot_Q8W593 | prot_pool → prot_Q8W593 | chloroplast | - | At1g67280 | -
usage_prot_Q93Z53 | prot_pool → prot_Q93Z53 | chloroplast | - | At1g32440 | -
usage_prot_Q944P7 | prot_pool → prot_Q944P7 | chloroplast | - | At4g30920 | -
usage_prot_Q94A82 | prot_pool → prot_Q94A82 | chloroplast | - | At5g20070 | -
usage_prot_Q94AF2 | prot_pool → prot_Q94AF2 | chloroplast | - | At5g19150 | -
usage_prot_Q94F00 | prot_pool → prot_Q94F00 | chloroplast | - | At1g31190 | -
usage_prot_Q94FY7 | prot_pool → prot_Q94FY7 | chloroplast | - | At4g32770 | -
usage_prot_Q94JM2 | prot_pool → prot_Q94JM2 | chloroplast | - | At3g06200 | -
usage_prot_Q9C524 | prot_pool → prot_Q9C524 | chloroplast | - | At1g66430 | -
usage_prot_Q9C5U8 | prot_pool → prot_Q9C5U8 | chloroplast | - | At5g63890 | -
usage_prot_Q9C666 | prot_pool → prot_Q9C666 | chloroplast | - | At1g26220 | -
usage_prot_Q9C9L4 | prot_pool → prot_Q9C9L4 | chloroplast | - | At1g69720 | -
usage_prot_Q9CA67 | prot_pool → prot_Q9CA67 | chloroplast | - | At1g74470 | -
usage_prot_Q9FFC7 | prot_pool → prot_Q9FFC7 | chloroplast | - | At5g22800 | -
usage_prot_Q9FK88 | prot_pool → prot_Q9FK88 | chloroplast | - | At5g22510 | -
usage_prot_Q9FKS0 | prot_pool → prot_Q9FKS0 | chloroplast | - | At5g40870 | -
usage_prot_Q9FLW9 | prot_pool → prot_Q9FLW9 | chloroplast | - | At5g52920 | -
usage_prot_Q9FMT1 | prot_pool → prot_Q9FMT1 | chloroplast | - | At5g14200 | -
usage_prot_Q9FN41 | prot_pool → prot_Q9FN41 | chloroplast | - | At5g53850 | -
usage_prot_Q9FYC2 | prot_pool → prot_Q9FYC2 | chloroplast | - | At3g44880 | -
usage_prot_Q9FYR6 | prot_pool → prot_Q9FYR6 | chloroplast | - | At5g52520 | -
usage_prot_Q9LHR4 | prot_pool → prot_Q9LHR4 | chloroplast | - | At3g32040 | -
usage_prot_Q9LI77 | prot_pool → prot_Q9LI77 | chloroplast | - | At3g25660 | -
usage_prot_Q9LIA0 | prot_pool → prot_Q9LIA0 | chloroplast | - | At3g29430 | -
usage_prot_Q9LIK0 | prot_pool → prot_Q9LIK0 | chloroplast | - | At3g22960 | -
usage_prot_Q9LIK9 | prot_pool → prot_Q9LIK9 | chloroplast | - | At3g22890 | -
usage_prot_Q9LJE2 | prot_pool → prot_Q9LJE2 | chloroplast | - | At3g13490 | -
usage_prot_Q9LK34 | prot_pool → prot_Q9LK34 | chloroplast | - | At3g27190 | -
usage_prot_Q9LMR3 | prot_pool → prot_Q9LMR3 | chloroplast | - | At1g15710 | -
usage_prot_Q9LQC0 | prot_pool → prot_Q9LQC0 | chloroplast | - | At1g58300 | -
usage_prot_Q9LRR0 | prot_pool → prot_Q9LRR0 | chloroplast | - | At3g14510 | -
usage_prot_Q9LSA9 | prot_pool → prot_Q9LSA9 | chloroplast | - | At3g18680 | -
usage_prot_Q9LTX3 | prot_pool → prot_Q9LTX3 | chloroplast | - | At5g49970 | -
usage_prot_Q9LUD9 | prot_pool → prot_Q9LUD9 | chloroplast | - | At3g14550 | -
usage_prot_Q9LUE1 | prot_pool → prot_Q9LUE1 | chloroplast | - | At3g14530 | -
usage_prot_Q9LV03 | prot_pool → prot_Q9LV03 | chloroplast | - | At5g53460 | -
usage_prot_Q9LVI9 | prot_pool → prot_Q9LVI9 | chloroplast | - | At3g17810 | -
usage_prot_Q9LVJ3 | prot_pool → prot_Q9LVJ3 | chloroplast | - | At3g14050 | -
usage_prot_Q9LY74 | prot_pool → prot_Q9LY74 | chloroplast | - | At3g63410 | -
usage_prot_Q9LYN2 | prot_pool → prot_Q9LYN2 | chloroplast | - | At3g56090 | -
usage_prot_Q9M2T9 | prot_pool → prot_Q9M2T9 | chloroplast | - | At3g55400 | -
usage_prot_Q9M336 | prot_pool → prot_Q9M336 | chloroplast | - | At3g53900 | -
usage_prot_Q9M591 | prot_pool → prot_Q9M591 | chloroplast | - | At3g56940 | -
usage_prot_Q9M876 | prot_pool → prot_Q9M876 | chloroplast | - | At3g02660 | -
usage_prot_Q9M903 | prot_pool → prot_Q9M903 | chloroplast | - | At3g06960 | -
usage_prot_Q9M9V6 | prot_pool → prot_Q9M9V6 | chloroplast | - | At1g18870 | -
usage_prot_Q9M9Y8 | prot_pool → prot_Q9M9Y8 | chloroplast | - | At1g06820 | -
usage_prot_Q9S756 | prot_pool → prot_Q9S756 | chloroplast | - | At2g40300 | -
usage_prot_Q9S795 | prot_pool → prot_Q9S795 | chloroplast | - | At1g74920 | -
usage_prot_Q9S7D8 | prot_pool → prot_Q9S7D8 | chloroplast | - | At5g43780 | -
usage_prot_Q9S7H8 | prot_pool → prot_Q9S7H8 | chloroplast | - | At1g74710 | -
usage_prot_Q9SA14 | prot_pool → prot_Q9SA14 | chloroplast | - | At1g31180 | -
usage_prot_Q9SAC0 | prot_pool → prot_Q9SAC0 | chloroplast | - | At1g10830 | -
usage_prot_Q9SAK2 | prot_pool → prot_Q9SAK2 | chloroplast | - | At1g79460 | -
usage_prot_Q9SCY0 | prot_pool → prot_Q9SCY0 | chloroplast | - | At5g51820 | -
usage_prot_Q9SD76 | prot_pool → prot_Q9SD76 | chloroplast | - | At3g46970 | -
usage_prot_Q9SI64 | prot_pool → prot_Q9SI64 | chloroplast | - | At2g16500 | -
usage_prot_Q9SIE1 | prot_pool → prot_Q9SIE1 | chloroplast | - | At2g22250 | -
usage_prot_Q9SJ89 | prot_pool → prot_Q9SJ89 | chloroplast | - | At2g04700 | -
usage_prot_Q9SLA8 | prot_pool → prot_Q9SLA8 | chloroplast | - | At2g05990 | -
usage_prot_Q9SNY3 | prot_pool → prot_Q9SNY3 | chloroplast | - | At5g66280 | -
usage_prot_Q9SR43 | prot_pool → prot_Q9SR43 | chloroplast | - | At3g09150 | -
usage_prot_Q9SRL5 | prot_pool → prot_Q9SRL5 | chloroplast | - | At3g11050 | -
usage_prot_Q9SV64 | prot_pool → prot_Q9SV64 | chloroplast | - | At4g13050 | -
usage_prot_Q9SV68 | prot_pool → prot_Q9SV68 | chloroplast | - | At4g13010 | -
usage_prot_Q9SYH1 | prot_pool → prot_Q9SYH1 | chloroplast | - | At1g54130 | -
usage_prot_Q9SZ54 | prot_pool → prot_Q9SZ54 | chloroplast | - | At4g31870 | -
usage_prot_Q9SZ63 | prot_pool → prot_Q9SZ63 | chloroplast | - | At4g11980 | -
usage_prot_Q9SZR0 | prot_pool → prot_Q9SZR0 | chloroplast | - | At4g29890 | -
usage_prot_Q9ZPF5 | prot_pool → prot_Q9ZPF5 | chloroplast | - | At4g08870 | -
usage_prot_Q9ZSK1 | prot_pool → prot_Q9ZSK1 | chloroplast | - | At1g64970 | -
usage_prot_Q9ZU77 | prot_pool → prot_Q9ZU77 | chloroplast | - | At2g18620 | -
usage_prot_Q9ZUC1 | prot_pool → prot_Q9ZUC1 | chloroplast | - | At1g23740 | -
usage_prot_Q9ZUR7 | prot_pool → prot_Q9ZUR7 | chloroplast | - | At2g37500 | -
usage_prot_standard | prot_pool → prot_standard | chloroplast | - | std | -
R02200: valine:(S)-3-methyl-2-oxopentanoate aminotransferase | L-Valine + (S)-3-Methyl-2-oxopentanoic acid + 0.447296 prot_standard → H+, proton + L-Isoleucine + 3-Methyl-2-oxobutanoate | chloroplast | 2.6.1.32 | - | -
R09748: FADH2:NAD+ oxidoreductase | FADH2 + NAD+ + 0.447296 prot_standard → NADH + FAD; Flavin adenine dinucleotide + H+, proton | chloroplast | 1.5.1.36, 1.5.1.37, 1.5.1.45 | - | -